717960.3 (emmamglass/PATHGENN): Nicotinate and nicotinamide metabolism
Organism: Faecalitalea cylindroides T2-87
14 reactions and 13 genes.
The model file names no subsystems; reactions are grouped by the subsystem or pathway that their identifiers have in BiGG, VMH, KEGG or MetaCyc, so a group may be only a fragment of its pathway.
Identifiers like fbu:UJ101_01611 are KEGG genes, often of other species, which seem to stand in for this genome's matching genes.

1. NAD diphosphatase (rxn38181_c), EC 3.6.1.22, 3.6.1.9
   H2O + NAD -> Nicotinamide ribonucleotide + AMP + 2 H+  (cytosol)
   Genes: fbu:UJ101_01611 or ccyn:CGC48_02370

2. Nicotinamide-D-ribonucleotide amidohydrolase (rxn01669_c), EC 3.5.1.42
   H2O + Nicotinamide ribonucleotide <-> NH3 + Nicotinate ribonucleotide  (cytosol)
   Genes: fro:AALO17_18870

3. Deamino-NAD+ nucleotidohydrolase (rxn02154_c), EC 3.6.1.22, 3.6.1.9
   Deamido-NAD + H2O <-> Nicotinate ribonucleotide + AMP + 2 H+  (cytosol)
   Genes: fbu:UJ101_01611 or ccyn:CGC48_02370

4. Nicotinate Phosphoribosyltransferase (rxn31946_c), EC 2.4.2.11
   PPi + Nicotinate ribonucleotide <-> PRPP + Niacin  (cytosol)
   Genes: aaxa:NCTC10138_01451 or fro:AALO17_18780

5. Nicotinate D-ribonucleoside:orthophosphate ribosyltransferase (rxn01647_c), EC 2.4.2.1
   Nicotinate D-ribonucleoside + Phosphate <-> Niacin + H+ + Ribose 1-phosphate  (cytosol)
   Genes: olo:ADJ70_08330 or euc:EC1_08130 or euc:EC1_12380

6. N-Ribosylnicotinamide:orthophosphate ribosyltransferase (rxn01646_c), EC 2.4.2.1
   N-Ribosylnicotinamide + Phosphate <-> Nicotinamide + H+ + Ribose 1-phosphate  (cytosol)
   Genes: olo:ADJ70_08330 or euc:EC1_08130 or euc:EC1_12380

7. Nicotinate D-ribonucleotide phosphohydrolase (rxn02400_c), EC 3.1.3.5
   H2O + Nicotinate ribonucleotide -> Phosphate + Nicotinate D-ribonucleoside  (cytosol)
   Genes: bip:Bint_0845

8. Atp:Nicotinamide-Nucleotide Adenylyltransferase, Nucleus (rxn35310_c), EC 2.7.7.1, 2.7.7.18
   ATP + Nicotinate ribonucleotide -> PPi + Deamido-NAD  (cytosol)
   Genes: mul:MUL_3692

9. Nicotinate-Nucleotide:Pyrophosphate Phosphoribosyltransferase (Carboxylating) (rxn02402_c), EC 2.4.2.19
   CO2 + PPi + Nicotinate ribonucleotide -> H+ + PRPP + Quinolinate  (cytosol)

10. Nicotinamide ribonucleotide phosphohydrolase (rxn30860_c), EC 3.1.3.5
   H2O + Nicotinamide ribonucleotide <-> Phosphate + N-Ribosylnicotinamide  (cytosol)
   Genes: bip:Bint_0845

11. Atp:Nicotinamide-Nucleotide Adenylyltransferase, Nucleus (rxn35311_c), EC 2.7.7.1, 2.7.7.18
   ATP + Nicotinamide ribonucleotide <-> NAD + PPi  (cytosol)
   Genes: mul:MUL_3692

12. Rxnbwi-19.X (rxn38696_c), EC 2.7.1.23
   ATP + NAD <-> NADP + ADP + H+  (cytosol)
   Genes: ciu:G4D55_00155

13. L-Aspartate Oxidase (rxn20003_c), EC 1.4.3.16
   O2 + L-Aspartate -> Iminoaspartate + H2O2  (cytosol)
   Genes: euc:EC1_17560

14. Quinolinate Synthase (rxn20661_c), EC 2.5.1.72
   Glycerone-phosphate + Iminoaspartate -> Quinolinate + 2 H2O + Phosphate + H+  (cytosol)
   Genes: euc:EC1_17570